Glycolysis/gluconeogenesis in an organism or community that the file does not name
Subsystem of panLactobacillus_jensenii (korem-lab/pymgpipe), a genome-scale metabolic model of an organism or community that the file does not name. It holds 31 reactions.

1. 6-phospho-beta-glucosidase (6PHBG), EC 3.2.1.86
   H2O + Salicin 6-phosphate -> 2-(Hydroxymethyl)phenol + D-Glucose 6-phosphate  (cytosol)

2. alpha-D-Glucose 6-phosphate ketol-isomerase (G6PI), EC 5.1.3.15, 5.3.1.9
   D-Glucose 6-phosphate <-> beta-D-glucose 6-phosphate  (cytosol)

3. beta-D-Glucose 6-phosphate ketol-isomerase (G6PI3), EC 5.3.1.9
   beta-D-glucose 6-phosphate <-> D-Fructose 6-phosphate  (cytosol)

4. Phosphofructokinase (PFK), EC 2.7.1.11
   ATP + D-Fructose 6-phosphate -> ADP + D-Fructose 1,6-bisphosphate + H+  (cytosol)

5. Fructose-Bisphosphate Aldolase (FBA), EC 4.1.2.13
   D-Fructose 1,6-bisphosphate <-> Dihydroxyacetone phosphate + Glyceraldehyde 3-phosphate  (cytosol)

6. Triose-Phosphate Isomerase (TPI), EC 5.3.1.1
   Dihydroxyacetone phosphate <-> Glyceraldehyde 3-phosphate  (cytosol)

7. Glyceraldehyde-3-Phosphate Dehydrogenase (GAPD), EC 1.2.1.12, 1.2.1.59
   Glyceraldehyde 3-phosphate + NAD+ + phosphate <-> 3-Phospho-D-glyceroyl phosphate + H+ + NADH  (cytosol)

8. Acylphosphatase (ACYP), EC 3.6.1.7
   3-Phospho-D-glyceroyl phosphate + H2O -> 3-Phospho-D-glycerate + H+ + phosphate  (cytosol)

9. Phosphoglycerate Kinase (PGK), EC 2.7.2.3
   3-Phospho-D-glycerate + ATP <-> 3-Phospho-D-glyceroyl phosphate + ADP  (cytosol)

10. Diphosphoglyceromutase (DPGM), EC 5.4.2.4
   3-Phospho-D-glyceroyl phosphate <-> 2,3-bisphosphonato-D-glycerate(5-) + H+  (cytosol)

11. D-Glyceraldehyde-3-phosphate:NADP+ oxidoreductase(phosphorylating) (GAPD_NADP)
   Glyceraldehyde 3-phosphate + NADP+ + phosphate <-> 3-Phospho-D-glyceroyl phosphate + H+ + NADPH  (cytosol)

12. Phosphoglycerate Mutase (PGM), EC 5.4.2.1, 5.4.2.11, 5.4.2.12
   D-Glycerate 2-phosphate <-> 3-Phospho-D-glycerate  (cytosol)

13. Glucose-6-Phosphate Isomerase (PGI), EC 5.3.1.9
   D-Glucose 6-phosphate <-> D-Fructose 6-phosphate  (cytosol)

14. phosphoglucomutase (PGMT2)
   beta D-Glucose 1-phosphate <-> beta-D-glucose 6-phosphate  (cytosol)

15. Phosphoglucomutase (PGMT), EC 5.4.2.2, 5.4.2.5, 5.4.2.8
   D-Glucose 1-phosphate <-> D-Glucose 6-phosphate  (cytosol)

16. Salicin 6 phosphate glucohydrolase (6PHBG2)
   H2O + Salicin 6-phosphate -> 2-(Hydroxymethyl)phenol + beta-D-glucose 6-phosphate  (cytosol)

17. Arbutin 6-phosphate glucohydrolase (AB6PGH), EC 3.2.1.86
   Arbutin 6-phosphate + H2O -> D-Glucose 6-phosphate + Hydroquinone  (cytosol)

18. Arbutin 6-phosphate glucohydrolase (AB6PGH2)
   Arbutin 6-phosphate + H2O -> beta-D-glucose 6-phosphate + Hydroquinone  (cytosol)

19. alpha-D-Hexose 1-phosphate 1,6-phosphomutase (AHPPM)
   alpha-D-Hexose 1-phosphate <-> alpha-D-Hexose 6-phosphate  (cytosol)

20. alcohol dehydrogenase (ethanol) (ALCD2x), EC 1.1.1.1, 1.1.1.71
   Ethanol + NAD+ <-> Acetaldehyde + H+ + NADH  (cytosol)

21. 6-phospho-beta-glucosidase (BGLA1)
   6-Phospho-beta-D-glucosyl-(1,4)-D-glucose + H2O -> D-Glucose 6-phosphate + D-glucose  (cytosol)

22. aldose 1-epimerase (glucose), reversible (GALM1r)
   beta D-glucose <-> D-glucose  (cytosol)

23. Hexokinase (D-Glucose:ATP) (HEX1), EC 2.7.1.1, 2.7.1.2
   ATP + D-glucose -> ADP + D-Glucose 6-phosphate + H+  (cytosol)

24. Enolase (ENO), EC 4.2.1.11
   D-Glycerate 2-phosphate <-> H2O + Phosphoenolpyruvate  (cytosol)

25. phosphoenolpyruvate carboxykinase (GTP) (PEPCK_re), EC 4.1.1.32
   GTP + Oxaloacetate <-> CO2 + GDP + Phosphoenolpyruvate  (cytosol)

26. Pyruvate Kinase (PYK), EC 2.7.1.40
   ADP + H+ + Phosphoenolpyruvate -> ATP + Pyruvate  (cytosol)

27. L-Lactate Dehydrogenase (LDH_L), EC 1.1.1.27
   L-lactate + NAD+ <-> H+ + NADH + Pyruvate  (cytosol)

28. phosphoenolpyruvate synthase (PPS), EC 2.7.9.2
   ATP + H2O + Pyruvate -> AMP + 2 H+ + Phosphoenolpyruvate + phosphate  (cytosol)

29. fructose-1-phosphate kinase (FRUK), EC 2.7.1.56
   ATP + D-Fructose 1-phosphate -> ADP + D-Fructose 1,6-bisphosphate + H+  (cytosol)

30. Phosphoenolpyruvate Carboxykinase (GTP) (PEPCK)
   GTP + Oxaloacetate -> CO2 + GDP + Phosphoenolpyruvate  (cytosol)

31. Phosphofructokinase (PFK_2), EC 2.7.1.11, 2.7.1.144, 2.7.1.56
   ATP + D-Tagatose 6-phosphate -> ADP + H+ + D-Tagatose 1,6-biphosphate  (cytosol)